One subsystem of 1395125.3 (emmamglass/ProbioticsAndWomensHealth), a genome-scale metabolic model of Segatella salivae F0493: 9 reactions and 10 genes.
The model file names no subsystems; reactions are grouped by the subsystem or pathway that their identifiers have in BiGG, VMH, KEGG or MetaCyc, so a group may be only a fragment of its pathway.
Identifiers like poc:NCTC13071_02265 are KEGG genes, often of other species, which seem to stand in for this genome's matching genes.

1. ATP:5-fluorodeoxyuridine 5'-phosphotransferase, EC 2.7.1.21
   Floxuridine + ATP <=> 5-Fluorodeoxyuridine monophosphate + ADP + H+  (cytosol)
   Genes: poc:NCTC13071_02265

2. 5-fluorouridine:phosphate alpha-D-ribosyltransferase, EC 2.4.2.3
   5-FU + Ribose 1-phosphate => 5-Fluorouridine + Phosphate  (cytosol)
   Genes: poc:NCTC13071_01362

3. ATP:5-fluorouridine 5'-phosphotransferase, EC 2.7.1.48
   ATP + 5-Fluorouridine <=> 5-Fluorouridine monophosphate + ADP + H+  (cytosol)
   Genes: poc:NCTC13071_00285 or poc:NCTC13071_00590

4. 5'-deoxy-5-fluorocytidine aminohydrolase, EC 3.5.4.5
   5'-Deoxy-5-fluorocytidine + H2O + H+ <=> Doxifluridine + NH3  (cytosol)
   Genes: dau:Daud_2046 or poc:NCTC13071_02202

5. 6-Methylthiopurine 5'-Monophosphate Ribonucleotide:Diphosphate Phospho-D-Ribosyltransferase, EC 2.4.2.8
   6-Methylmercaptopurine + PRPP <=> 6-Methylthioinosine-5'-monophosphate + PPi + H+  (cytosol)
   Genes: poc:NCTC13071_02333

6. 6-Thioinosine 5'-Monophosphate:Diphosphate Phospho-D-Ribosyltransferase, EC 2.4.2.8
   Mercaptopurine + PRPP <=> 6-Thioinosine 5'-monophosphate + PPi + H+  (cytosol)
   Genes: poc:NCTC13071_02333

7. 6-thioinosine 5'-monophosphate:NAD+ oxidoreductase, EC 1.1.1.205
   6-Thioinosine 5'-monophosphate + H2O + NAD <=> 6-Thioxanthine 5'-monophosphate + NADH + H+  (cytosol)
   Genes: bpsp:AH67_02920 or poc:NCTC13071_00691

8. 6-Thioxanthine 5'-Monophosphate:L-Glutamine Amido-Ligase (Amp-Forming), EC 6.3.5.2
   H2O + ATP + L-Glutamine + 6-Thioxanthine 5'-monophosphate <=> 6-Thioguanosine monophosphate + PPi + AMP + L-Glutamate + 3 H+  (cytosol)
   Genes: poc:NCTC13071_01941

9. 6-Thioguanosine Monophosphate:Diphosphate Phospho-D-Ribosyltransferase, EC 2.4.2.8
   Thioguanine + PRPP <=> PPi + H+ + 6-Thioguanosine monophosphate  (cytosol)
   Genes: poc:NCTC13071_02333

Subsystem: Drug metabolism - other enzymes